Psychrobacter_sp_S7_bc06_testmultiplegenomes (TheMEMOLab/SalmonMicrobialGenomeAtlas_SMGA): Urea cycle
Organism: an organism or community that the file does not name
5 reactions and 7 genes.

1. N-acetylglutamate synthase (ACGS), EC 2.3.1.1
   Acetyl-CoA + L-glutamate -> N-acetyl-L-glutamate(2-) + CoA + H+  (cytosol)
   Genes: (Psychrobacter_sp._S7_bc06__testmultiplegenomes.RAST.CDS.1181 or Psychrobacter_sp._S7_bc06__testmultiplegenomes.RAST.CDS.2612) or (Psychrobacter_sp._S7_bc06__testmultiplegenomes.RAST.CDS.2050 or Psychrobacter_sp._S7_bc06__testmultiplegenomes.RAST.CDS.2438)

2. N-acetyl-g-glutamyl-phosphate reductase (AGPR), EC 1.2.1.38
   2-acetamido-5-oxopentanoate + NADP+ + phosphate <-> N-acetyl-L-gamma-glutamyl phosphate(3-) + H+ + NADPH  (cytosol)
   Genes: Psychrobacter_sp._S7_bc06__testmultiplegenomes.RAST.CDS.808

3. L-Glutamate 5-Semialdehyde Dehydratase (Spontaneous) (G5SADs)
   L-Glutamate 5-semialdehyde -> 1-Pyrroline-5-carboxylate + H2O + H+  (cytosol)

4. ornithine carbamoyltransferase (OCBT), EC 2.1.3.3
   Carbamoyl phosphate + Ornithine <-> L-citrulline + H+ + phosphate  (cytosol)
   Genes: Psychrobacter_sp._S7_bc06__testmultiplegenomes.RAST.CDS.1407

5. Ornithine Decarboxylase (ORNDC), EC 4.1.1.17
   H+ + Ornithine -> CO2 + Putrescine  (cytosol)
   Genes: Psychrobacter_sp._S7_bc06__testmultiplegenomes.RAST.CDS.1